Lactobacillus gasseri 130918 (Tjmoutinho/Lactobacillus): genome-scale metabolic model of Lactobacillus gasseri 130918
File 1403312.3.xml in the GitHub repository Tjmoutinho/Lactobacillus.

The model has 873 reactions, 960 metabolites and 414 genes. Metabolites by compartment: cytosol 869, extracellular 91.
The model file names no subsystems; reactions are grouped by the subsystem or pathway that their identifiers have in BiGG, VMH, KEGG or MetaCyc, so a group may be only a fragment of its pathway.

Subsystems (reactions, genes):
- Reactions with no subsystem: 241, 179
- Transport: 95, 66
- Exchange and demand reactions: 92, 0
- Purine metabolism: 36, 26
- Pyrimidine metabolism: 36, 30
- Glycolysis / Gluconeogenesis: 18, 27
- Galactose metabolism: 17, 20
- Porphyrin and chlorophyll metabolism: 15, 1
- Amino sugar and nucleotide sugar metabolism: 14, 13
- Pentose phosphate pathway: 13, 16
- Glycine, serine and threonine metabolism: 11, 10
- Starch and sucrose metabolism: 10, 12
- Pantothenate and CoA biosynthesis: 9, 4
- Terpenoid backbone biosynthesis: 9, 9
- Alanine, aspartate and glutamate metabolism: 8, 8
- Glycerophospholipid metabolism: 8, 7
- One carbon pool by folate: 8, 5
- Nicotinate and nicotinamide metabolism: 8, 8
- Peptidoglycan biosynthesis: 7, 4
- Pentose and glucuronate interconversions: 7, 8
- Naphthalene degradation: 7, 3
- Propanoate metabolism: 6, 9
- Primary bile acid biosynthesis: 6, 2
- Vitamin B6 metabolism: 6, 4
- Arginine and proline metabolism: 6, 4
- Pyruvate metabolism: 6, 8
- Fatty acid elongation: 6, 1
- Fructose and mannose metabolism: 6, 7
- Anthocyanin biosynthesis: 6, 1
- Folate biosynthesis: 6, 2
- Thiamine metabolism: 6, 5
- Ubiquinone and other terpenoid-quinone biosynthesis: 6, 0
- Streptomycin biosynthesis: 5, 6
- Tryptophan metabolism: 5, 2
- Cysteine and methionine metabolism: 4, 6
- Atrazine degradation: 4, 3
- Retinol metabolism: 4, 3
- Tyrosine metabolism: 4, 4
- Sphingolipid metabolism: 3, 3
- Geraniol degradation: 3, 1
- Glyoxylate and dicarboxylate metabolism: 3, 4
- Riboflavin metabolism: 3, 2
- Carbon fixation in photosynthetic organisms: 3, 4
- superpathway of chorismate metabolism: 3, 1
- Lysine biosynthesis: 3, 0
- Drug metabolism - cytochrome P450: 3, 2
- Histidine metabolism: 3, 4
- Glutathione metabolism: 3, 3
- D-Glutamine and D-glutamate metabolism: 3, 2
- Limonene and pinene degradation: 2, 1
- Methane metabolism: 2, 4
- Citrate cycle (TCA cycle): 2, 2
- Ascorbate and aldarate metabolism: 2, 2
- Taurine and hypotaurine metabolism: 2, 3
- Phenylalanine metabolism: 2, 2
- Fatty Acid Degradation: 2, 3
- Steroid biosynthesis: 2, 1
- Ether lipid metabolism: 2, 1
- Polycyclic aromatic hydrocarbon degradation: 2, 1
- Chloroalkane and chloroalkene degradation: 2, 2
- D-Alanine metabolism: 2, 2
- Carotenoid biosynthesis: 2, 2
- Valine, leucine and isoleucine degradation: 2, 1
- Glycosphingolipid biosynthesis - ganglio series: 2, 3
- Benzoate degradation: 2, 1
- C5-Branched dibasic acid metabolism: 2, 2
- glycine betaine biosynthesis IV (from glycine): 2, 0
- Fatty acid biosynthesis: 2, 0
- S-adenosyl-L-methionine cycle I: 1, 2
- (aminomethyl)phosphonate degradation: 1, 1
- beta-Alanine metabolism: 1, 1
- Phosphonate and phosphinate metabolism: 1, 1
- pyruvate fermentation to opines: 1, 1
- L-proline biosynthesis II (from arginine): 1, 3
- poly(ribitol phosphate) wall teichoic acid biosynthesis I (B. subtilis): 1, 1
- fructan biosynthesis: 1, 1
- glycerol degradation I: 1, 1
- citrate lyase activation: 1, 1
- Inositol phosphate metabolism: 1, 1
- Clavulanic acid biosynthesis: 1, 1
- Synthesis and degradation of ketone bodies: 1, 1
- succinoglycan biosynthesis: 1, 1
- Lysine degradation: 1, 0
- Flavone and flavonol biosynthesis: 1, 1
- Butanoate metabolism: 1, 1
- rubber biosynthesis: 1, 1
- Nitrogen metabolism: 1, 1
- sophoraflavanone G biosynthesis: 1, 1
- heterolactic fermentation: 1, 1
- ATP biosynthesis: 1, 4
- Lipopolysaccharide biosynthesis: 1, 1
- superpathway of methylglyoxal degradation: 1, 1
- aerobic respiration I (cytochrome c): 1, 1
- dibenzothiophene desulfurization: 1, 1
- lactose degradation II: 1, 2
- Cyanoamino acid metabolism: 1, 1
- ophiobolin F biosynthesis: 1, 1
- Metabolism of xenobiotics by cytochrome P450: 1, 2
- vicianin bioactivation: 1, 1
- L-lysine biosynthesis V: 1, 1
- Glycerolipid metabolism: 1, 2
- Drug metabolism - other enzymes: 1, 1
- sedoheptulose bisphosphate bypass: 1, 3
- pentose phosphate pathway (oxidative branch) I: 1, 1
- superpathway of pentose and pentitol degradation: 1, 3
- L-leucine degradation I: 1, 0
- L-isoleucine degradation I: 1, 0
- enterobacterial common antigen biosynthesis: 1, 0
- Valine, leucine and isoleucine biosynthesis: 1, 0

Biomass reaction GramPositiveBiomass auto biomass: 41.2914 ATP + 0.00793966 NAD + 0.00793966 NADP + 0.00793966 CoA + 0.00793966 FAD + 0.00793966 Pyridoxal phosphate + 0.00793966 S-Adenosyl-L-methionine + 0.261005 L-Glutamate + 0.00793966 Heme + 0.00793966 Mn2+ + 0.409331 Glycine + 0.00793966 Zn2+ + 0.267561 L-Alanine + 0.0424026 GTP + 0.323695 L-Lysine + 0.148326 L-Aspartate + 0.00793966 GSH + 0.00793966 Sulfate + 0.193398 L-Arginine + 0.0261242 CTP + 0.261005 L-Glutamine + 0.216753 L-Serine + 0.00793966 TPP + 0.00793966 Cu2+ + 0.113498 L-Methionine + 0.0282247 UTP + 0.00793966 Ca2+ + 0.0544956 L-Tryptophan + 0.176189 L-Phenylalanine + 41.257 H+ + 0.11104 L-Tyrosine + 0.056954 L-Cysteine + 0.00793966 Tetrahydrofolate + 0.00793966 Cl- + 0.34746 L-Leucine + 0.0174946 dATP + 0.00793966 Putrescine + 0.0819482 L-Histidine + 0.161028 L-Proline + 0.148326 L-Asparagine + 0.00793966 Co2+ + 0.307716 L-Valine + 0.186842 L-Threonine + 0.00793966 Calomide + 0.00793966 10-Formyltetrahydrofolate + 0.00793966 K+ + 0.00793966 Riboflavin + 0.00938296 dGTP + 0.00793966 Mg + 0.00793966 Spermidine + 0.270429 L-Isoleucine + 0.00793966 5-Methyltetrahydrofolate + 0.00938296 dCTP + 0.0174946 TTP + 0.00793966 Siroheme + 0.00180606 Bactoprenyl diphosphate + 0.00793966 Fe2+ + 0.00793966 fe3 + 0.00180606 tcam + 0.00793966 ACP + 0.00793966 2-Demethylmenaquinone 8 + 0.00793966 Menaquinone 8 + 0.00858713 phosphatidylethanolamine dioctadecanoyl + 0.00858713 Phosphatidylglycerol dioctadecanoyl + 0.00793966 Ubiquinone-8 + 0.00180606 Peptidoglycan polymer (n subunits) + 0.00180606 glycerol teichoic acid (n=45), linked, unsubstituted + 0.00180606 glycerol teichoic acid (n=45), linked, D-ala substituted + 0.00180606 glycerol teichoic acid (n=45), linked, glucose substituted + 0.00858713 Diisoheptadecanoylphosphatidylethanolamine + 0.00858713 Dianteisoheptadecanoylphosphatidylethanolamine + 0.00858713 Diisoheptadecanoylphosphatidylglycerol + 0.00858713 Dianteisoheptadecanoylphosphatidylglycerol + 0.00180606 Stearoyllipoteichoic acid (n=24), linked, unsubstituted + 0.00180606 Isoheptadecanoyllipoteichoic acid (n=24), linked, unsubstituted + 0.00180606 Anteisoheptadecanoyllipoteichoic acid (n=24), linked, unsubstituted + 0.00180606 Stearoyllipoteichoic acid (n=24), linked, glucose substituted + 0.00180606 Isoheptadecanoyllipoteichoic acid (n=24), linked, glucose substituted + 0.00180606 Anteisoheptadecanoyllipoteichoic acid (n=24), linked, glucose substituted + 0.00180606 Stearoyllipoteichoic acid (n=24), linked, N-acetyl-D-glucosamine + 0.00180606 Isoheptadecanoyllipoteichoic acid (n=24), linked, N-acetyl-D-glucosamine + 0.00180606 Anteisoheptadecanoyllipoteichoic acid (n=24), linked, N-acetyl-D-glucosamine + 0.00180606 Stearoyllipoteichoic acid (n=24), linked, D-alanine substituted + 0.00180606 Isoheptadecanoyllipoteichoic acid (n=24), linked, D-alanine substituted + 0.00180606 Anteisoheptadecanoyllipoteichoic acid (n=24), linked, D-alanine substituted + 0.00858713 Stearoylcardiolipin (B. subtilis) + 0.00858713 Isoheptadecanoylcardiolipin (B. subtilis) + 0.00858713 Anteisoheptadecanoylcardiolipin (B. subtilis) + Protein biosynthesis + DNA replication + RNA transcription => 45.354 H2O + 41.257 ADP + 41.2491 Phosphate + 0.184901 PPi + 0.00793966 Dimethylbenzimidazole + 0.00793966 Cobinamide + Biomass + 0.00793966 apo-ACP + 0.00722423 Peptidoglycan polymer (n-1 subunits)